One subsystem of 1316412.3 (emmamglass/Bacterial_Pathogens_GENRE_Database), a genome-scale metabolic model of Streptococcus sp. HSISS3: 3 reactions and 4 genes.
The model file names no subsystems; reactions are grouped by the subsystem or pathway that their identifiers have in BiGG, VMH, KEGG or MetaCyc, so a group may be only a fragment of its pathway.
Gene identifiers with a prefix, such as achr:C2U31_11105, appear to be sequence matches in KEGG and can belong to other species.

1. Acetate Kinase (Ec:2.7.2.1), EC 2.7.2.15
   Acetate + ATP <=> Acetylphosphate + ADP  (cytosol)
   Genes: achr:C2U31_11105 or ssr:SALIVB_1994

2. Acetyl-Coa:Phosphate Acetyltransferase, EC 2.3.1.8
   Phosphate + Acetyl-CoA <=> CoA + Acetylphosphate  (cytosol)
   Genes: seqi:A6J79_10080

3. (5-L-Glutamyl)-Peptide:Taurine 5-Glutamyltransferase, EC 2.3.2.2
   Taurine + (5-L-Glutamyl)-peptide <=> 5-Glutamyl-taurine + Peptide  (cytosol)
   Genes: hpaz:K756_11830

Subsystem: Taurine and hypotaurine metabolism